Pathway: Metabolic pathways - Xiphophorus hellerii (green swordtail) (part 9 of 14)
KEGG pathway xhe01100
Organism: Xiphophorus hellerii (green swordtail) (Eukaryotes > Animals > Fishes > other Teleostei)
The steps and any description are KEGG's general ones. This genome's genes are matched to them by orthology.

Further reactions
- Tetrahydrofolate <=> 10-Formyltetrahydrofolate. 10-Formyltetrahydrofolate + NADP+ + H2O <=> Tetrahydrofolate + CO2 + NADPH + H+ (R00941, EC 1.5.1.6). Catalysed by formyltetrahydrofolate dehydrogenase: aldh1l1 (116709908), aldh1l2 (116736641).
- 5,10-Methylenetetrahydrofolate <=> 5-Methyltetrahydrofolate. 5-Methyltetrahydrofolate + NADP+ <=> 5,10-Methylenetetrahydrofolate + NADPH + H+ (R01224, EC 1.5.1.53). Catalysed by methylenetetrahydrofolate reductase (NADPH): mthfr (116724335).
- Tetrahydrofolate <=> Folinic acid. Folinic acid + L-Glutamate <=> Tetrahydrofolate + N-Formyl-L-glutamate (R03189, EC 2.1.2.5). Catalysed by glutamate formiminotransferase / formiminotetrahydrofolate cyclodeaminase: ftcd.
- Folinic acid <=> 5,10-Methenyltetrahydrofolate. ATP + Folinic acid + H+ <=> ADP + Orthophosphate + 5,10-Methenyltetrahydrofolate (R02301, EC 6.3.3.2). Catalysed by 5-formyltetrahydrofolate cyclo-ligase: mthfs (116728087).
- 5,10-Methenyltetrahydrofolate <=> 5-Formiminotetrahydrofolate. 5-Formiminotetrahydrofolate + H+ <=> 5,10-Methenyltetrahydrofolate + Ammonia (R02302, EC 4.3.1.4). Catalysed by glutamate formiminotransferase / formiminotetrahydrofolate cyclodeaminase: ftcd.
- Tetrahydrofolate <=> 10-Formyltetrahydrofolate. L-Methionyl-tRNA + 10-Formyltetrahydrofolate <=> Tetrahydrofolate + N-Formylmethionyl-tRNA (R03940, EC 2.1.2.9). Catalysed by methionyl-tRNA formyltransferase: mtfmt (116718518).
- Tetrahydrofolate <=> 5,10-Methenyltetrahydrofolate. 5'-Phosphoribosylglycinamide + 5,10-Methenyltetrahydrofolate + H2O <=> 5'-Phosphoribosyl-N-formylglycinamide + Tetrahydrofolate (R04326, EC 2.1.2.2). Catalysed by phosphoribosylamine--glycine ligase / phosphoribosylglycinamide formyltransferase / phosphoribosylformylglycinamidine cyclo-ligase: 116715899, 116715900, 116733649.
- Folate <=> Tetrahydrofolate. Tetrahydrofolate + 2 NADP+ <=> Folate + 2 NADPH + 2 H+ (R00940, EC 1.5.1.3). Catalysed by dihydrofolate reductase: dhfr, 116734499, 116734505.
- Dihydrofolate <=> Folate. Dihydrofolate + NADP+ <=> Folate + NADPH + H+ (R02236, EC 1.5.1.3). Catalysed by dihydrofolate reductase: dhfr, 116734499, 116734505.
- L-Methionine <=> 4-Methylthio-2-oxobutanoic acid. L-Methionine + H2O + Oxygen <=> 4-Methylthio-2-oxobutanoic acid + Ammonia + Hydrogen peroxide (R00648, EC 1.4.3.2). Catalysed by L-amino-acid oxidase: il4i1, 116732114, 116732163, 116732189.
- Methanethiol <=> Hydrogen sulfide. Methanethiol + Oxygen + H2O <=> Hydrogen sulfide + Formaldehyde + Hydrogen peroxide (R01851, EC 1.8.3.4). Catalysed by methanethiol oxidase: selenbp1 (116717875).
- Thiosulfate <=> Sulfite. Thiosulfate + Cyanide ion <=> Sulfite + Thiocyanate (R01931, EC 2.8.1.1). Catalysed by thiosulfate/3-mercaptopyruvate sulfurtransferase: 116720675, 116735871, 116735872.
- ADP <=> AMP. ADP + H2O <=> AMP + Orthophosphate (R00122, EC 3.6.1.5). Catalysed by apyrase: entpd3, entpd1.
- AMP <=> Adenosine. ATP + Adenosine <=> ADP + AMP (R00185, EC 2.7.1.20). Catalysed by adenosine kinase: 116713308, 116727188.
- Adenosine <=> Adenine. Adenosine + Orthophosphate <=> Adenine + alpha-D-Ribose 1-phosphate (R01561, EC 2.4.2.1). Catalysed by purine-nucleoside phosphorylase: pnp6, pnp4a, pnp4b, pnp5b, pnp5a; purine-nucleoside/S-methyl-5'-thioadenosine phosphorylase / adenosine deaminase: lacc1.
- AMP <=> Adenine. AMP + Diphosphate <=> Adenine + 5-Phospho-alpha-D-ribose 1-diphosphate (R00190, EC 2.4.2.7). Catalysed by adenine phosphoribosyltransferase: aprt (116712800).
- P1,P4-Bis(5'-adenosyl)tetraphosphate <=> ATP. P1,P4-Bis(5'-adenosyl)tetraphosphate + H2O <=> ATP + AMP (R00184, EC 3.6.1.17). Catalysed by bis(5'-nucleosidyl)-tetraphosphatase: nudt2 (116710235).
- ATP <=> AMP. ATP + H2O <=> AMP + Diphosphate (R00087, EC 3.6.1.9). Catalysed by ectonucleotide pyrophosphatase/phosphodiesterase family member 1/3: 116730663, enpp1.
- ATP <=> 3',5'-Cyclic AMP. ATP <=> 3',5'-Cyclic AMP + Diphosphate (R00089, EC 4.6.1.1). Catalysed by adenylate cyclase 1: 116721781, 116726292; adenylate cyclase 2: adcy2a, adcy2b; adenylate cyclase 3: adcy3a, adcy3b; adenylate cyclase 5: adcy5; adenylate cyclase 6: adcy6, 116726867; adenylate cyclase 7: adcy7; adenylate cyclase 8: 116715629, adcy8, 116734023; adenylate cyclase 9: adcy9a, adcy9b.
- 3',5'-Cyclic AMP <=> AMP. 3',5'-Cyclic AMP + H2O <=> AMP (R00191, EC 3.1.4.17, 3.1.4.53). Catalysed by cAMP-specific phosphodiesterase 4: 116720300, pde4ca (116721195), 116721342, pde4ba (116725359), pde4c (116725582), pde4d (116729602), pde4a (116735600); cGMP-inhibited 3',5'-cyclic phosphodiesterase B: pde3b; dual 3',5'-cyclic-AMP and -GMP phosphodiesterase 11: pde11al, pde11a; calcium/calmodulin-dependent 3',5'-cyclic nucleotide phosphodiesterase: pde1b, pde1cb, pde1a; cGMP-dependent 3',5'-cyclic phosphodiesterase: pde2a; high affinity cAMP-specific 3',5'-cyclic phosphodiesterase 7: pde7a (116711785), pde7b (116734035); high affinity cAMP-specific and IBMX-insensitive 3',5'-cyclic phosphodiesterase 8: pde8a (116718174), pde8b (116723943); cAMP and cAMP-inhibited cGMP 3',5'-cyclic phosphodiesterase 10: pde10a; cGMP-inhibited 3',5'-cyclic phosphodiesterase A: 116707949, pde3a.
- dATP <=> dADP. dATP + Pyruvate <=> dADP + Phosphoenolpyruvate (R01138, EC 2.7.1.40). Catalysed by pyruvate kinase: 116709970, pklr, pkma.
- dADP <=> dAMP. ATP + dAMP <=> ADP + dADP (R01547, EC 2.7.4.3). Catalysed by adenylate kinase: ak7b, ak5, ak1, ak4, ak8, ak2, 116733701; adenylate kinase: ak6; adenylate/nucleoside-diphosphate kinase: ak9.
- dAMP <=> Deoxyadenosine. dAMP + H2O <=> Deoxyadenosine + Orthophosphate (R02088, EC 3.1.3.5, 3.1.3.89). Catalysed by 5'-nucleotidase: 116707950, 116709452, nt5c2a, nt5c2b, nt5c2l1, nt5m, nt5c1aa, nt5c1bb; 5'-deoxynucleotidase: hddc2; 5'-nucleotidase: nt5e.
- Deoxyadenosine <=> Deoxyinosine. Deoxyadenosine + H2O <=> Deoxyinosine + Ammonia (R02556, EC 3.5.4.4). Catalysed by adenosine deaminase: ada; adenosine deaminase CECR1: ada2a, ada2b.
- Deoxyadenosine <=> Adenine. Deoxyadenosine + Orthophosphate <=> Adenine + 2-Deoxy-D-ribose 1-phosphate (R02557, EC 2.4.2.1). Catalysed by purine-nucleoside phosphorylase: pnp6, pnp4a, pnp4b, pnp5b, pnp5a.
- dAMP <=> Deoxyadenosine. ATP + Deoxyadenosine <=> ADP + dAMP (R02089, EC 2.7.1.76). Catalysed by deoxycitidine/deoxyadenosine/deoxyguanosine kinase: dck, 116728625.
- Sulfite <=> Sulfate. Sulfite + Oxygen + H2O <=> Sulfate + Hydrogen peroxide (R00533, EC 1.8.3.1). Catalysed by sulfite oxidase: suox (116710959).
- Hydrogen sulfide <=> S-Sulfanylglutathione. Hydrogen sulfide + Glutathione + Quinone <=> S-Sulfanylglutathione + Hydroquinone (R11929, EC 1.8.5.8). Catalysed by eukaryotic sulfide quinone oxidoreductase: sqor (116710467).
- Cob(I)yrinate a,c diamide <=> Adenosyl cobyrinate a,c diamide. Cob(I)yrinate a,c diamide + ATP <=> Adenosyl cobyrinate a,c diamide + Triphosphate (R05220, EC 2.5.1.17). Catalysed by cob(I)alamin adenosyltransferase: mmab.
- 1-(5'-Phosphoribosyl)-5-amino-4-imidazolecarboxamide <=> 5-Amino-4-imidazolecarboxyamide. 1-(5'-Phosphoribosyl)-5-amino-4-imidazolecarboxamide + Diphosphate <=> 5-Amino-4-imidazolecarboxyamide + 5-Phospho-alpha-D-ribose 1-diphosphate (R04378, EC 2.4.2.7). Catalysed by adenine phosphoribosyltransferase: aprt.
- Hypoxanthine <=> Deoxyinosine. Deoxyinosine + Orthophosphate <=> Hypoxanthine + 2-Deoxy-D-ribose 1-phosphate (R02748, EC 2.4.2.1). Catalysed by purine-nucleoside phosphorylase: pnp6, pnp4a, pnp4b, pnp5b, pnp5a.
- IMP <=> Hypoxanthine. IMP + Diphosphate <=> Hypoxanthine + 5-Phospho-alpha-D-ribose 1-diphosphate (R01132, EC 2.4.2.8). Catalysed by hypoxanthine phosphoribosyltransferase: hprt1, hprt1l.
- IMP <=> GMP. IMP + Ammonia + NADP+ <=> GMP + NADPH + H+ (R01134, EC 1.7.1.7). Catalysed by GMP reductase: gmpr (116731813), gmpr2 (116732133).
- Dimethylallyl diphosphate <=> tRNA containing 6-isopentenyladenosine. Dimethylallyl diphosphate + tRNA adenine <=> Diphosphate + tRNA containing 6-isopentenyladenosine (R01122, EC 2.5.1.75). Catalysed by tRNA dimethylallyltransferase: trit1 (116731356).
- 3-Methyl-2-oxobutanoic acid <=> [Dihydrolipoyllysine-residue (2-methylpropanoyl)transferase] S-(2-methylpropanoyl)dihydrolipoyllysine. 3-Methyl-2-oxobutanoic acid + Enzyme N6-(lipoyl)lysine <=> [Dihydrolipoyllysine-residue (2-methylpropanoyl)transferase] S-(2-methylpropanoyl)dihydrolipoyllysine + CO2 (R01701, EC 1.2.4.4). Catalysed by 2-oxoisovalerate dehydrogenase E1 component subunit alpha: 116708097, 116716574; 2-oxoisovalerate dehydrogenase E1 component subunit beta: bckdhb.
- 2-Oxobutanoate <=> 2-(alpha-Hydroxypropyl)thiamine diphosphate. 2-Oxobutanoate + Thiamin diphosphate <=> 2-(alpha-Hydroxypropyl)thiamine diphosphate + CO2 (R10996, EC 1.2.4.4). Catalysed by 2-oxoisovalerate dehydrogenase E1 component subunit alpha: 116708097, 116716574; 2-oxoisovalerate dehydrogenase E1 component subunit beta: bckdhb.
- 2-(alpha-Hydroxypropyl)thiamine diphosphate <=> Enzyme N6-(S-propyldihydrolipoyl)lysine. 2-(alpha-Hydroxypropyl)thiamine diphosphate + Enzyme N6-(lipoyl)lysine <=> Enzyme N6-(S-propyldihydrolipoyl)lysine + Thiamin diphosphate (R10997, EC 1.2.4.4). Catalysed by 2-oxoisovalerate dehydrogenase E1 component subunit alpha: 116708097, 116716574; 2-oxoisovalerate dehydrogenase E1 component subunit beta: bckdhb.
- (S)-3-Methyl-2-oxopentanoic acid <=> [Dihydrolipoyllysine-residue (2-methylpropanoyl)transferase] S-(2-methylbutanoyl)dihydrolipoyllysine. (S)-3-Methyl-2-oxopentanoic acid + Enzyme N6-(lipoyl)lysine <=> [Dihydrolipoyllysine-residue (2-methylpropanoyl)transferase] S-(2-methylbutanoyl)dihydrolipoyllysine + CO2 (R04225, EC 1.2.4.4). Catalysed by 2-oxoisovalerate dehydrogenase E1 component subunit alpha: 116708097, 116716574; 2-oxoisovalerate dehydrogenase E1 component subunit beta: bckdhb.
- (S)-2-Methylbutanoyl-CoA <=> [Dihydrolipoyllysine-residue (2-methylpropanoyl)transferase] S-(2-methylbutanoyl)dihydrolipoyllysine. (S)-2-Methylbutanoyl-CoA + Enzyme N6-(dihydrolipoyl)lysine <=> CoA + [Dihydrolipoyllysine-residue (2-methylpropanoyl)transferase] S-(2-methylbutanoyl)dihydrolipoyllysine (R03174, EC 2.3.1.168). Catalysed by 2-oxoisovalerate dehydrogenase E2 component (dihydrolipoyl transacylase): dbt.
- D-Fructose <=> D-Fructose 6-phosphate. ATP + D-Fructose <=> ADP + D-Fructose 6-phosphate (R00760, EC 2.7.1.1). Catalysed by hexokinase: 116718417, 116718418, 116720227, 116727861, hk2.
- D-Fructose <=> D-Fructose 1-phosphate. ATP + D-Fructose <=> ADP + D-Fructose 1-phosphate (R00866, EC 2.7.1.3). Catalysed by ketohexokinase: khk (116709919).
- D-Fructose 1-phosphate <=> Glycerone phosphate. D-Fructose 1-phosphate <=> Glycerone phosphate + D-Glyceraldehyde (R02568, EC 4.1.2.13). Catalysed by fructose-bisphosphate aldolase, class I: 116708057, aldob, aldoab, aldocb.
- alpha-D-Glucose <=> beta-D-Glucose (R01602, EC 5.1.3.3). Catalysed by aldose 1-epimerase: galm.
- beta-D-Glucose <=> beta-D-Glucose 6-phosphate. ATP + beta-D-Glucose <=> ADP + beta-D-Glucose 6-phosphate (R01600, EC 2.7.1.1, 2.7.1.2). Catalysed by hexokinase: 116718417, 116718418, 116720227, 116727861, hk2; glucokinase: gck.
- beta-D-Glucose <=> beta-D-Glucose 6-phosphate. beta-D-Glucose + ADP <=> beta-D-Glucose 6-phosphate + AMP (R09086, EC 2.7.1.147). Catalysed by ADP-dependent glucokinase: adpgk2, adpgk.
- alpha-D-Glucose <=> Dextrin. Dextrin + H2O <=> D-Glucose + Dextrin (R01791, EC 3.2.1.3). Catalysed by maltase-glucoamylase: si (116708258).
- alpha-D-Glucose 6-phosphate <=> alpha-D-Glucose. alpha-D-Glucose 6-phosphate + H2O <=> alpha-D-Glucose + Orthophosphate (R01788, EC 3.1.3.9). Catalysed by glucose-6-phosphatase: g6pc2 (116722587), g6pc1a.2 (116727031), 116727032, g6pc3 (116727249).
- (Man)1 (Ser/Thr)1 <=> (GlcNAc)1 (Man)1 (Ser/Thr)1. UDP-N-acetyl-D-glucosamine + G13027 <=> UDP + G13026 (R07619, EC 2.4.1.-). Catalysed by beta-1,2-N-acetylglucosaminyltransferase: pomgnt1 (116725755).
- (GlcNAc)1 (Man)1 (Ser/Thr)1 <=> (GlcNAc)2 (Man)1 (Ser/Thr)1. UDP-N-acetyl-D-glucosamine + G13026 <=> UDP + G13028 (R07621, EC 2.4.1.-). Catalysed by mannosyl alpha-1,6-glycoprotein beta-1,6-N-acetyl-glucosaminyltransferase, isozyme B: 116720581.
- CTP <=> CMP. CTP + H2O <=> CMP + Diphosphate (R00515, EC 3.6.1.9, 3.6.1.-). Catalysed by ectonucleotide pyrophosphatase/phosphodiesterase family member 1/3: 116730663, enpp1; putative bifunctional nucleoside triphosphate pyrophosphatase / methyltransferase: asmtl (116722819).
- CMP <=> Cytidine. CMP + H2O <=> Cytidine + Orthophosphate (R00511, EC 3.1.3.5, 3.1.3.91). Catalysed by 5'-nucleotidase: 116707950, 116709452, nt5c2a, nt5c2b, nt5c2l1, nt5m, nt5c1aa, nt5c1bb; 5'-nucleotidase: nt5e; 7-methylguanosine nucleotidase: nt5c3a (116717580), nt5c3b (116735735).
- Cytidine <=> Uridine. Cytidine + H2O <=> Uridine + Ammonia (R01878, EC 3.5.4.5). Catalysed by cytidine deaminase: cdab (116710512), 116732449, 116732865; cytidine deaminase: cdadc1 (116716205).
- Malonate <=> Malonyl-CoA. ATP + Malonate + CoA <=> AMP + Diphosphate + Malonyl-CoA (R12300, EC 6.2.1.76, 6.2.1.-). Catalysed by malonyl-CoA/methylmalonyl-CoA synthetase: acsf3.
- Uracil <=> Pseudouridine 5'-phosphate. Uracil + D-Ribose 5-phosphate <=> Pseudouridine 5'-phosphate + H2O (R01055, EC 4.2.1.70). Catalysed by pseudouridylate synthase / pseudouridine kinase: 116735995.
- CMP <=> Cytidine. ATP + Cytidine <=> ADP + CMP (R00513, EC 2.7.1.48). Catalysed by uridine kinase: uckl1a (116709993), uck2b (116721151), uck1 (116725024), uck2a (116726354), uckl1b (116728238), 116734125.
- CMP <=> Cytidine. UTP + Cytidine <=> UDP + CMP (R00516). Catalysed by uridine kinase: uckl1a, uck2b, uck1, uck2a, uckl1b, 116734125.
- CMP <=> Cytidine. GTP + Cytidine <=> GDP + CMP (R00517, EC 2.7.1.48). Catalysed by uridine kinase: uckl1a, uck2b, uck1, uck2a, uckl1b, 116734125.
- CMP <=> Cytidine. dATP + Cytidine <=> dADP + CMP (R01548). Catalysed by uridine kinase: uckl1a, uck2b, uck1, uck2a, uckl1b, 116734125.
- CMP <=> Cytidine. dGTP + Cytidine <=> dGDP + CMP (R02091). Catalysed by uridine kinase: uckl1a, uck2b, uck1, uck2a, uckl1b, 116734125.
- CMP <=> Cytidine. dCTP + Cytidine <=> dCDP + CMP (R02371). Catalysed by uridine kinase: uckl1a, uck2b, uck1, uck2a, uckl1b, 116734125.
- CMP <=> Cytidine. dUTP + Cytidine <=> dUDP + CMP (R02372). Catalysed by uridine kinase: uckl1a, uck2b, uck1, uck2a, uckl1b, 116734125.
- CTP <=> CDP. CTP + H2O <=> CDP + Orthophosphate (R00569, EC 3.6.1.5). Catalysed by apyrase: entpd3, entpd1.
- CDP <=> CMP. ATP + CMP <=> ADP + CDP (R00512, EC 2.7.4.14). Catalysed by UMP-CMP kinase: cmpk1; UMP-CMP kinase 2, mitochondrial: cmpk2.
- CDP <=> CMP. CDP + H2O <=> CMP + Orthophosphate (R00514, EC 3.6.1.5). Catalysed by apyrase: entpd3, entpd1.
- dCTP <=> dCMP. dCTP + H2O <=> dCMP + Diphosphate (R01668, EC 3.6.1.12). Catalysed by dCTP diphosphatase: dctpp1 (116719813).
- UTP <=> UDP. UTP + H2O <=> UDP + Orthophosphate (R00159, EC 3.6.1.5). Catalysed by apyrase: entpd3, entpd1.
- dUDP <=> dUMP. ATP + dUMP <=> ADP + dUDP (R02098, EC 2.7.4.9). Catalysed by dTMP kinase: dtymk.
- dUMP <=> dCMP. dCMP + H2O <=> dUMP + Ammonia (R01663, EC 3.5.4.12). Catalysed by dCMP deaminase: dctd (116719657).
- L-Lysine + Biotin <=> Biocytin. Biocytin + H2O <=> Biotin + L-Lysine (R01077, EC 3.5.1.12). Catalysed by biotinidase: btd (116731274).
- D-Proline <=> 1-Pyrroline-2-carboxylate. D-Proline + Oxygen <=> 1-Pyrroline-2-carboxylate + Hydrogen peroxide (R02894, EC 1.4.3.3). Catalysed by D-amino-acid oxidase: dao.
- Cadaverine <=> 5-Aminopentanal. Cadaverine + H2O + Oxygen <=> 5-Aminopentanal + Ammonia + Hydrogen peroxide (R06740, EC 1.4.3.21). Catalysed by primary-amine oxidase: aoc2 (116735864).
- (S)-2,3,4,5-Tetrahydropyridine-2-carboxylate <=> L-Pipecolate. L-Pipecolate + Oxygen <=> (S)-2,3,4,5-Tetrahydropyridine-2-carboxylate + Hydrogen peroxide (R02204, EC 1.5.3.7). Catalysed by sarcosine oxidase / L-pipecolate oxidase: pipox.
- D-Serine <=> Pyruvate. D-Serine <=> Pyruvate + Ammonia (R00221, EC 4.3.1.18). Catalysed by D-serine ammonia-lyase: 116722357.
- L-Serine <=> Dehydroalanine. L-Serine <=> Dehydroalanine + H2O (R00590, EC 4.3.1.17). Catalysed by L-serine/L-threonine ammonia-lyase: 116708700, 116725335, sds.
- L-Serine <=> L-Cysteine. L-Serine + Hydrogen sulfide <=> L-Cysteine + H2O (R00891, EC 4.2.1.22). Catalysed by cystathionine beta-synthase: 116716047, cbsb.
- L-Serine <=> 5,10-Methylenetetrahydromethanopterin. L-Serine + 5,6,7,8-Tetrahydromethanopterin <=> 5,10-Methylenetetrahydromethanopterin + Glycine + H2O (R09099, EC 2.1.2.1). Catalysed by glycine hydroxymethyltransferase: shmt2, 116728365, shmt1.
- N-Acetyl-D-glucosamine <=> N-Acetyl-D-mannosamine (R01207, EC 5.1.3.8). Catalysed by N-acylglucosamine 2-epimerase: renbp (116721295).
- Chitobiose <=> N-Acetyl-D-glucosamine. Chitobiose + H2O <=> 2 N-Acetyl-D-glucosamine (R00022, EC 3.2.1.52). Catalysed by hexosaminidase: hexa, hexb.
- Uroporphyrinogen I <=> Coproporphyrinogen I. Uroporphyrinogen I <=> Coproporphyrinogen I + 4 CO2 (R04972, EC 4.1.1.37). Catalysed by uroporphyrinogen decarboxylase: urod.
- Heme <=> Cytochrome c. Cytochrome c <=> Apocytochrome c + Heme (R02480, EC 4.4.1.17). Catalysed by cytochrome c heme-lyase: hccsb (116712292).
- Heme <=> Heme O. Heme + H2O + trans,trans-Farnesyl diphosphate <=> Heme O + Diphosphate (R07411, EC 2.5.1.141). Catalysed by heme o synthase: cox10 (116727501).
- Heme O <=> Heme A. Heme O + H2O + 2 Acceptor <=> Heme A + 2 Reduced acceptor (R07412, EC 1.17.99.9). Catalysed by heme a synthase: cox15 (116712704).
- L-Proline <=> Hydroxyproline. L-Proline + 2-Oxoglutarate + Oxygen <=> Hydroxyproline + Succinate + CO2 (R01252, EC 1.14.11.2). Catalysed by prolyl 4-hydroxylase: p4ha3 (116708008), p4ha1b (116713481), 116727729, p4ha2 (116728363).
- Hydroxyproline <=> L-1-Pyrroline-3-hydroxy-5-carboxylate. Hydroxyproline + Quinone <=> L-1-Pyrroline-3-hydroxy-5-carboxylate + Hydroquinone (R03295, EC 1.5.5.3). Catalysed by hydroxyproline dehydrogenase: prodh2 (116726804).
- alpha-D-Ribose 1-phosphate <=> D-Ribose 5-phosphate (R01057, EC 5.4.2.2, 5.4.2.7). Catalysed by phosphoglucomutase: 116722262, pgm1; phosphoglucomutase / phosphopentomutase: pgm2.
- UMP <=> UTP. UTP + H2O <=> UMP + Diphosphate (R00662, EC 3.6.1.9, 3.6.1.-). Catalysed by ectonucleotide pyrophosphatase/phosphodiesterase family member 1/3: 116730663, enpp1; putative bifunctional nucleoside triphosphate pyrophosphatase / methyltransferase: asmtl.
- UMP <=> Uridine. UMP + H2O <=> Uridine + Orthophosphate (R00963, EC 3.1.3.5). Catalysed by 5'-nucleotidase: 116707950, 116709452, nt5c2a, nt5c2b, nt5c2l1, nt5m, nt5c1aa, nt5c1bb; 5'-nucleotidase: nt5e.
- UMP <=> Uridine. UTP + Uridine <=> UDP + UMP (R00967). Catalysed by uridine kinase: uckl1a, uck2b, uck1, uck2a, uckl1b, 116734125.
- UMP <=> Uridine. GTP + Uridine <=> GDP + UMP (R00968, EC 2.7.1.48). Catalysed by uridine kinase: uckl1a, uck2b, uck1, uck2a, uckl1b, 116734125.
- UMP <=> Uridine. ITP + Uridine <=> IDP + UMP (R00970). Catalysed by uridine kinase: uckl1a, uck2b, uck1, uck2a, uckl1b, 116734125.
- UMP <=> Uridine. dGTP + Uridine <=> dGDP + UMP (R01880). Catalysed by uridine kinase: uckl1a, uck2b, uck1, uck2a, uckl1b, 116734125.
- UMP <=> Uridine. dTTP + Uridine <=> dTDP + UMP (R02097). Catalysed by uridine kinase: uckl1a, uck2b, uck1, uck2a, uckl1b, 116734125.
- UMP <=> Uridine. dCTP + Uridine <=> dCDP + UMP (R02327). Catalysed by uridine kinase: uckl1a, uck2b, uck1, uck2a, uckl1b, 116734125.
- UMP <=> Uridine. dUTP + Uridine <=> dUDP + UMP (R02332). Catalysed by uridine kinase: uckl1a, uck2b, uck1, uck2a, uckl1b, 116734125.
- Riboflavin <=> FMN. FMN + H2O <=> Riboflavin + Orthophosphate (R00548, EC 3.1.3.2). Catalysed by tartrate-resistant acid phosphatase type 5: acp5a (116719616); low molecular weight phosphotyrosine protein phosphatase: acp1; lysosomal acid phosphatase: acp2 (116715814).
- FAD <=> FMN. FAD + H2O <=> AMP + FMN (R00160, EC 3.6.1.9). Catalysed by ectonucleotide pyrophosphatase/phosphodiesterase family member 1/3: 116730663, enpp1.
- Thiamin diphosphate <=> Thiamin monophosphate. Thiamin diphosphate + H2O <=> Thiamin monophosphate + Orthophosphate (R00615, EC 3.6.1.15). Catalysed by nucleoside-triphosphatase: ntpcr.
- Thiamin diphosphate <=> Thiamin triphosphate. Thiamin triphosphate + H2O <=> Thiamin diphosphate + Orthophosphate (R00618, EC 3.6.1.28). Catalysed by thiamine-triphosphatase: thtpa (116711565).
- Thiamin diphosphate <=> Thiamin triphosphate. Thiamin diphosphate + ADP <=> Thiamin triphosphate + AMP (R11319, EC 2.7.4.3). Catalysed by adenylate kinase: ak7b, ak5, ak1, ak4, ak8, ak2, 116733701.
- 1-Phosphatidyl-D-myo-inositol <=> Inositol 1-phosphate. 1-Phosphatidyl-D-myo-inositol + H2O <=> Inositol 1-phosphate + 1,2-Diacyl-sn-glycerol (R03332, EC 3.1.4.11, 4.6.1.13). Catalysed by phosphatidylinositol phospholipase C, gamma-1: 116725415, plcg1; 1-phosphatidylinositol phosphodiesterase: 116730650; phosphatidylinositol phospholipase C, delta: plcd1a, plcd4a, 116721797, plcd4b, plcd3a; phosphatidylinositol phospholipase C, beta: plcb2, 116712647, plcb3, plcb1l, plcb4b; phosphatidylinositol phospholipase C, gamma-2: plcg2; phosphatidylinositol phospholipase C, epsilon: plce1; phosphatidylinositol phospholipase C, zeta: 116731787; phosphatidylinositol phospholipase C, eta: plch1, plch2b, plch2a.
- Inositol 1-phosphate <=> myo-Inositol. Inositol 1-phosphate + H2O <=> myo-Inositol + Orthophosphate (R01185, EC 3.1.3.25). Catalysed by myo-inositol-1(or 4)-monophosphatase: 116711753, impa1.
- myo-Inositol + CDP-diacylglycerol <=> 1-Phosphatidyl-D-myo-inositol. CDP-diacylglycerol + myo-Inositol <=> CMP + 1-Phosphatidyl-D-myo-inositol (R01802, EC 2.7.8.11). Catalysed by CDP-diacylglycerol--inositol 3-phosphatidyltransferase: cdipt (116734963).
- 1-Phosphatidyl-D-myo-inositol <=> 1-Phosphatidyl-1D-myo-inositol 3-phosphate. ATP + 1-Phosphatidyl-D-myo-inositol <=> ADP + 1-Phosphatidyl-1D-myo-inositol 3-phosphate (R03362, EC 2.7.1.137, 2.7.1.154). Catalysed by phosphatidylinositol 3-kinase: pik3c3 (116733006); phosphatidylinositol-4-phosphate 3-kinase: 116709820, 116710324, pik3c2a (116710782), pik3c2g (116731780).
- 1-Phosphatidyl-D-myo-inositol <=> 1-Phosphatidyl-1D-myo-inositol 3-phosphate. 1-Phosphatidyl-1D-myo-inositol 3-phosphate + H2O <=> 1-Phosphatidyl-D-myo-inositol + Orthophosphate (R03363, EC 3.1.3.64, 3.1.3.67). Catalysed by myotubularin: mtm1 (116732528); phosphatidylinositol-3,4,5-trisphosphate 3-phosphatase and dual-specificity protein phosphatase PTEN: pten (116713427), ptenb (116727299).
- 1-Phosphatidyl-D-myo-inositol <=> 1-Phosphatidyl-1D-myo-inositol 4-phosphate. 1-Phosphatidyl-1D-myo-inositol 4-phosphate + H2O <=> 1-Phosphatidyl-D-myo-inositol + Orthophosphate (R11680, EC 3.1.3.-). Catalysed by phosphatidylinositol 4-phosphatase: sacm1lb (116717181), sacm1la (116731870); phosphatidylinositol 4-phosphatase: inpp5f (116713763).
- 1-Phosphatidyl-1D-myo-inositol 4-phosphate <=> 1-Phosphatidyl-D-myo-inositol 4,5-bisphosphate. 1-Phosphatidyl-D-myo-inositol 4,5-bisphosphate + H2O <=> 1-Phosphatidyl-1D-myo-inositol 4-phosphate + Orthophosphate (R04404, EC 3.1.3.36). Catalysed by inositol polyphosphate 5-phosphatase INPP5B/F: ocrl (116714280), inpp5b (116717324); inositol polyphosphate 5-phosphatase INPP5E: inpp5e (116730299); synaptojanin: synj1 (116728299).
- 1-Phosphatidyl-1D-myo-inositol 4-phosphate <=> 1-Phosphatidyl-1D-myo-inositol 3,4-bisphosphate. ATP + 1-Phosphatidyl-1D-myo-inositol 4-phosphate <=> ADP + 1-Phosphatidyl-1D-myo-inositol 3,4-bisphosphate (R05795, EC 2.7.1.154). Catalysed by phosphatidylinositol-4-phosphate 3-kinase: 116709820, 116710324, pik3c2a, pik3c2g.
- 1-Phosphatidyl-1D-myo-inositol 3,4-bisphosphate <=> 1-Phosphatidyl-1D-myo-inositol 3-phosphate. 1-Phosphatidyl-1D-myo-inositol 3,4-bisphosphate + H2O <=> 1-Phosphatidyl-1D-myo-inositol 3-phosphate + Orthophosphate (R07299, EC 3.1.3.66). Catalysed by inositol polyphosphate-4-phosphatase: 116716026, inpp4b, inpp4aa.
- (GlcN)1 (Ino(acyl)-P)1 (Man)4 (EtN)1 (P)1 <=> (GlcN)1 (Ino(acyl)-P)1 (Man)4 (EtN)2 (P)2. Phosphatidylethanolamine + G00140 <=> 1,2-Diacyl-sn-glycerol + G00141 (R05923, EC 2.7.-.-). Catalysed by GPI ethanolamine phosphate transferase 2/3 subunit F: pigf; GPI ethanolamine phosphate transferase 3 subunit O: pigo.
- (GlcN)1 (Ino(acyl)-P)1 (Man)4 (EtN)2 (P)2 <=> (GlcN)1 (Ino(acyl)-P)1 (Man)4 (EtN)3 (P)3. Phosphatidylethanolamine + G00141 <=> 1,2-Diacyl-sn-glycerol + G00151 (R05924, EC 2.7.-.-). Catalysed by GPI ethanolamine phosphate transferase 2/3 subunit F: pigf; ethanolamine phosphate transferase 2 subunit G: pigg.
- Menaquinone <=> Menaquinol. Menaquinone + H+ + NADH <=> Menaquinol + NAD+ (R02964, EC 1.6.5.2). Catalysed by NAD(P)H dehydrogenase (quinone): nqo1 (116719222), 116722835, 116722836.
- 2-Polyprenyl-6-methoxyphenol <=> 2-Polyprenyl-6-methoxy-1,4-benzoquinone. 2-Polyprenyl-6-methoxyphenol + Oxygen <=> 2-Polyprenyl-6-methoxy-1,4-benzoquinone + H2O (R08773, EC 1.14.13.-). Catalysed by 4-hydroxy-3-polyprenylbenzoate 5-hydroxylase / 2-methoxy-6-polyprenylphenol 4-hydroxylase: coq6.
- 2-Polyprenyl-6-methoxy-1,4-benzoquinone <=> 2-Polyprenyl-3-methyl-6-methoxy-1,4-benzoquinone. 2-Polyprenyl-6-methoxy-1,4-benzoquinone + S-Adenosyl-L-methionine <=> 2-Polyprenyl-3-methyl-6-methoxy-1,4-benzoquinone + S-Adenosyl-L-homocysteine (R08774). Catalysed by 2-methoxy-6-polyprenyl-1,4-benzoquinol methylase: coq5.
- 2-Polyprenyl-3-methyl-6-methoxy-1,4-benzoquinone <=> 2-Polyprenyl-3-methyl-5-hydroxy-6-methoxy-1,4-benzoquinone. 2-Polyprenyl-3-methyl-6-methoxy-1,4-benzoquinone + Reduced acceptor + Oxygen <=> 2-Polyprenyl-3-methyl-5-hydroxy-6-methoxy-1,4-benzoquinone + Acceptor + H2O (R08775, EC 1.14.13.-). Catalysed by 3-demethoxyubiquinol 3-hydroxylase: coq7.
- L-Homocysteine <=> L-Methionine. S-Methyl-L-methionine + L-Homocysteine <=> 2 L-Methionine (R11063, EC 2.1.1.10). Catalysed by homocysteine S-methyltransferase: 116726015.
- UDP-glucose <=> D-Glucose 1-phosphate. UDP-glucose + H2O <=> UMP + D-Glucose 1-phosphate (R00287, EC 3.6.1.9). Catalysed by ectonucleotide pyrophosphatase/phosphodiesterase family member 1/3: 116730663, enpp1.
- Sucrose <=> D-Glucose + D-Fructose. Sucrose + H2O <=> D-Fructose + D-Glucose (R00801, EC 3.2.1.20). Catalysed by maltase-glucoamylase: si; lysosomal alpha-glucosidase: gaa2 (116719702), gaa (116735558); neutral alpha-glucosidase C: ganc (116708425).
- D-Glucose 1-phosphate <=> alpha-D-Glucose 1,6-bisphosphate. 3-Phospho-D-glyceroyl phosphate + D-Glucose 1-phosphate <=> 3-Phospho-D-glycerate + alpha-D-Glucose 1,6-bisphosphate (R01660, EC 2.7.1.106). Catalysed by glucose-1,6-bisphosphate synthase: pgm2l1 (116737684).
- alpha,alpha-Trehalose <=> D-Glucose. alpha,alpha-Trehalose + H2O <=> 2 D-Glucose (R00010, EC 3.2.1.28). Catalysed by alpha,alpha-trehalase: treh (116737484).
- Cellobiose <=> D-Glucose. Cellobiose + H2O <=> 2 D-Glucose (R00306, EC 3.2.1.21). Catalysed by beta-glucosidase: gba3.
- Cellodextrin <=> Cellobiose. Cellodextrin + (n-2) H2O <=> (n-2) D-Glucose + Cellobiose (R02887, EC 3.2.1.21). Catalysed by beta-glucosidase: gba3.
- beta-D-Glucoside <=> D-Glucose. beta-D-Glucoside + H2O <=> D-Glucose + ROH (R03527, EC 3.2.1.21). Catalysed by beta-glucosidase: gba3.
